Cardiolipin Biosynthesis CL(20:4(8Z,11Z,14Z,17Z)/20:2(11Z,14Z)/18:2(9Z,12Z)/18:2(9Z,12Z)) (SMP0072232, PW073248)

Organism: Mus musculus
Category: Metabolic

Summary:
Cardiolipin (CL) is an important component of the inner mitochondrial membrane where it constitutes about 20% of the total lipid composition. It is essential for the optimal function of numerous enzymes that are involved in mitochondrial energy metabolism (Wikipedia). Cardiolipin biosynthesis occurs mainly in the mitochondria, but there also exists an alternative synthesis route for CDP-diacylglycerol that takes place in the endoplasmic reticulum. This second route may supplement this pathway. All membrane-localized enzymes are coloured dark green in the image. First, dihydroxyacetone phosphate (or glycerone phosphate) from glycolysis is used by the cytosolic enzyme glycerol-3-phosphate dehydrogenase [NAD(+)] to synthesize sn-glycerol 3-phosphate. Second, the mitochondrial outer membrane enzyme glycerol-3-phosphate acyltransferase esterifies an acyl-group to the sn-1 position of sn-glycerol 3-phosphate to form 1-acyl-sn-glycerol 3-phosphate (lysophosphatidic acid or LPA). Third, the enzyme 1-acyl-sn-glycerol-3-phosphate acyltransferase converts LPA into phosphatidic acid (PA or 1,2-diacyl-sn-glycerol 3-phosphate) by esterifying an acyl-group to the sn-2 position of the glycerol backbone. PA is then transferred to the inner mitochondrial membrane to continue cardiolipin synthesis. Fourth, magnesium-dependent phosphatidate cytidylyltransferase catalyzes the conversion of PA into CDP-diacylglycerol. Fifth, CDP-diacylglycerol--glycerol-3-phosphate 3-phosphatidyltransferase synthesizes phosphatidylglycerophosphate (PGP). Sixth, phosphatidylglycerophosphatase and protein-tyrosine phosphatase dephosphorylates PGP to form phosphatidylglycerol (PG). Last, cardiolipin synthase catalyzes the synthesis of cardiolipin by transferring a phosphatidyl group from a second CDP-diacylglycerol to PG. It requires a divalent metal cation cofactor.

Proteins:
Glycerol-3-phosphate acyltransferase 1, mitochondrial (Gpam, Q61586); Phosphatidylglycerophosphatase and protein-tyrosine phosphatase 1 (Ptpmt1, Q66GT5); CDP-diacylglycerol--glycerol-3-phosphate 3-phosphatidyltransferase, mitochondrial (Pgs1, Q8BHF7); Phosphatidate cytidylyltransferase 2 (Cds2, Q99L43); 1-acyl-sn-glycerol-3-phosphate acyltransferase epsilon (Agpat5, Q9D1E8); Cardiolipin synthase (CMP-forming) (Crls1, Q80ZM8); Glycerol-3-phosphate dehydrogenase [NAD(+)], cytoplasmic (Gpd1, P13707)

Metabolites:
CDP-DG(18:2(9Z,12Z)/18:2(9Z,12Z)); CDP-DG(20:4(8Z,11Z,14Z,17Z)/20:2(11Z,14Z)); CL(20:4(8Z,11Z,14Z,17Z)/20:2(11Z,14Z)/18:2(9Z,12Z)/18:2(9Z,12Z)); Coenzyme A; Cytidine monophosphate; Cytidine triphosphate; Dihydroxyacetone phosphate; Eicosadienoyl-CoA; Eicosatetraenoyl-CoA; Glycerol 3-phosphate; Hydrogen Ion; LPA(20:4(8Z,11Z,14Z,17Z)/0:0); NAD; NADH; PA(20:4(8Z,11Z,14Z,17Z)/20:2(11Z,14Z)); PG(20:4(8Z,11Z,14Z,17Z)/20:2(11Z,14Z)); PGP(20:4(8Z,11Z,14Z,17Z)/20:2(11Z,14Z)); Phosphate; Pyrophosphate; Water

Reactions and transport:
1. NADH + Dihydroxyacetone phosphate + Hydrogen Ion => NAD + Glycerol 3-phosphate; catalysed by Glycerol-3-phosphate dehydrogenase [NAD(+)], cytoplasmic (Gpd1)
2. Eicosatetraenoyl-CoA + Glycerol 3-phosphate => Coenzyme A + LPA(20:4(8Z,11Z,14Z,17Z)/0:0); catalysed by Glycerol-3-phosphate acyltransferase 1, mitochondrial (Gpam)
3. LPA(20:4(8Z,11Z,14Z,17Z)/0:0) + Eicosadienoyl-CoA => Coenzyme A + PA(20:4(8Z,11Z,14Z,17Z)/20:2(11Z,14Z)); catalysed by 1-acyl-sn-glycerol-3-phosphate acyltransferase epsilon (Agpat5)
4. Transport: PA(20:4(8Z,11Z,14Z,17Z)/20:2(11Z,14Z)) [Mitochondrial Outer Membrane] => PA(20:4(8Z,11Z,14Z,17Z)/20:2(11Z,14Z)) [Mitochondrial Inner Membrane]
5. Cytidine triphosphate + PA(20:4(8Z,11Z,14Z,17Z)/20:2(11Z,14Z)) => CDP-DG(20:4(8Z,11Z,14Z,17Z)/20:2(11Z,14Z)) + Pyrophosphate; catalysed by Phosphatidate cytidylyltransferase 2 (Cds2); EC 2.7.7.41
6. CDP-DG(20:4(8Z,11Z,14Z,17Z)/20:2(11Z,14Z)) + Glycerol 3-phosphate => Cytidine monophosphate + PGP(20:4(8Z,11Z,14Z,17Z)/20:2(11Z,14Z)); catalysed by CDP-diacylglycerol--glycerol-3-phosphate 3-phosphatidyltransferase, mitochondrial (Pgs1); EC 2.7.8.5
7. Water + PGP(20:4(8Z,11Z,14Z,17Z)/20:2(11Z,14Z)) => PG(20:4(8Z,11Z,14Z,17Z)/20:2(11Z,14Z)) + Phosphate; catalysed by Phosphatidylglycerophosphatase and protein-tyrosine phosphatase 1 (Ptpmt1)
8. PG(20:4(8Z,11Z,14Z,17Z)/20:2(11Z,14Z)) + CDP-DG(18:2(9Z,12Z)/18:2(9Z,12Z)) => Cytidine monophosphate + CL(20:4(8Z,11Z,14Z,17Z)/20:2(11Z,14Z)/18:2(9Z,12Z)/18:2(9Z,12Z)); catalysed by Cardiolipin synthase (CMP-forming) (Crls1)

Linked pathways:
Glycolysis via Dihydroxyacetone phosphate